Pyrimidine synthesis in Kingella oralis ATCC 51147
Subsystem of AGORA 1.03 Kingella oralis ATCC 51147, a genome-scale metabolic model of Kingella oralis ATCC 51147. It holds 12 reactions and 16 genes.

1. Carbamoyl-Phosphate Synthase (Glutamine-Hydrolysing), EC 6.3.5.5
   2 ATP + L-glutamine + H2O + Bicarbonate => 2 ADP + Carbamoyl phosphate + L-glutamate(1-) + 2 H+ + phosphate  (cytosol)
   Genes: g.2656.peg.808

2. aspartate carbamoyltransferase, EC 2.1.3.2
   L-aspartate(1-) + Carbamoyl phosphate => N-Carbamoyl-L-aspartate + H+ + phosphate  (cytosol)
   Genes: 629741.3.peg.1558

3. Dihydroorotase, EC 3.5.2.3
   (S)-dihydroorotate + H2O <=> N-Carbamoyl-L-aspartate + H+  (cytosol)
   Genes: 629741.3.peg.762

4. CTP Synthase (Glutamine), EC 6.3.4.2
   ATP + L-glutamine + H2O + UTP => ADP + CTP + L-glutamate(1-) + 2 H+ + phosphate  (cytosol)
   Genes: 629741.3.peg.1027

5. dihydoorotic acid dehydrogenase (quinone8)
   (S)-dihydroorotate + Ubiquinone-8 => Orotate + Ubiquinol-8  (cytosol)
   Genes: 629741.3.peg.1278

6. Orotidine-5-phosphate pyrophosphate phosphoribosyltransferase
   Orotate + 5-Phospho-alpha-D-ribose 1-diphosphate => Orotidine 5-phosphate + Diphosphate  (cytosol)
   Genes: 629741.3.peg.734

7. Orotidine-5-Phosphate Decarboxylase, EC 4.1.1.23
   H+ + Orotidine 5-phosphate => CO2 + UMP  (cytosol)
   Genes: 629741.3.peg.688

8. dihydroorotic acid (menaquinone-8)
   (S)-dihydroorotate + Menaquinone 8 => Menaquinol 8 + Orotate  (cytosol)
   Genes: 629741.3.peg.1278

9. Fumarate dependent DHORD, EC 1.3.98.1
   (S)-dihydroorotate + Fumarate => Orotate + Succinate  (cytosol)
   Genes: 629741.3.peg.844

10. thymidine kinase GTPThymidine
   GTP + Thymidine => dTMP + GDP + H+  (cytosol)

11. Uridine Kinase (ATP:Uridine), EC 2.7.1.213, 2.7.1.48
   ATP + Uridine => ADP + H+ + UMP  (cytosol)

12. yUMP synthetase
   alpha-D-Ribose 5-phosphate + uracil <=> H2O + Pseudouridine 5-phosphate  (cytosol)
   Genes: ((g.2656.peg.1213 or g.2656.peg.3075) and g.2656.peg.2053) or (g.2656.peg.1058 and g.2656.peg.49 and g.2656.peg.498 and g.2656.peg.763 and g.2656.peg.1973 and unknown gene)